Pentose phosphate pathway in an organism or community that the file does not name
Subsystem of 2014_05_20_model (marichards/methanococcus), a genome-scale metabolic model of an organism or community that the file does not name. It holds 5 reactions and 6 genes.
The model file names no subsystems; reactions are grouped by the subsystem or pathway that their identifiers have in BiGG, VMH, KEGG or MetaCyc, so a group may be only a fragment of its pathway.

- Sedoheptulose7-phosphate + Glyceraldehyde3-phosphate <=> D-Xylulose5-phosphate + ribose-5-phosphate in the cytosol. Sedoheptulose-7-phosphate:D-glyceraldehyde-3-phosphate (EC 2.2.1.1), encoded by mmp1113 or mmp1115.
- D-Ribulose5-phosphate <=> D-Xylulose5-phosphate in the cytosol. D-Ribulose-5-phosphate 3-epimerase (EC 5.1.3.1), encoded by mmp1114.
- ATP + ribose-5-phosphate <=> AMP + PRPP in the cytosol. ATP:D-ribose-5-phosphate pyrophosphotransferase (EC 2.7.6.1), encoded by mmp0410.
- ribose-5-phosphate <=> D-Ribulose5-phosphate in the cytosol. D-Ribose-5-phosphate ketol-isomerase (EC 5.3.1.6), encoded by mmp1189.
- Sedoheptulose7-phosphate + Glyceraldehyde3-phosphate <=> D-fructose-6-phosphate + D-Erythrose4-phosphate in the cytosol. Sedoheptulose-7-phosphate:D-glyceraldehyde-3-phosphate (EC 2.2.1.2), encoded by mmp1308.